iABA974 (AzizBenA/iABA974_SoF1_GEM): Phenylalanine, tyrosine and tryptophan biosynthesis
Organism: an organism or community that the file does not name
3 reactions and 3 genes.
The model file names no subsystems; reactions are grouped by the subsystem or pathway that their identifiers have in BiGG, VMH, KEGG or MetaCyc, so a group may be only a fragment of its pathway.

1. Anthranilate synthase 2 (ANS2), EC 4.1.3.27
   Chorismate + Ammonium → Anthranilate + H2O + H+ + Pyruvate  (cytosol)
   Genes: AAFOLC_14980 or (AAFOLC_14975 and AAFOLC_14980)
   KEGG R00985; MetaNetX MNXR95844

2. L-Arogenate hydro-lyase (AROH), EC 4.2.1.51, 4.2.1.91
   L-Arogenate → CO2 + H2O + L-Phenylalanine  (cytosol)
   Genes: AAFOLC_03595
   Rhea 12536, 12537; KEGG R00691; MetaNetX MNXR95958

3. Phenylalanine racemase (PHER)
   L-Phenylalanine ⇌ D-phenylalanine  (cytosol)